One subsystem of AGORA2 Salmonella enterica subsp enterica serovar Agona str 27 O 98, a genome-scale metabolic model of Salmonella enterica subsp enterica serovar Agona str 27 O 98, version 2.01: 30 reactions and 54 genes.

1. 5-dehydro-D-gluconate reductase, EC 1.1.1.69
   5-Dehydro-D-gluconate + H+ + NADPH <=> D-gluconate + NADP+  (cytosol)
   Genes: (SA27_RS25895 or SA27_RS13675) or (WP_000125688.1 or WP_000998688.1)

2. D-Glucono-1,5-lactone lactonohydrolase, EC 3.1.1.17
   Gluconolactone + H2O <=> D-gluconate + H+  (cytosol)
   Genes: WP_000210991.1

3. Gluconate dehydratase, EC 4.2.1.39
   D-gluconate => 2-Dehydro-3-deoxy-D-gluconate + H2O  (cytosol)
   Genes: WP_001273722.1 or SA27_RS20430

4. gluconokinase, EC 2.7.1.12
   ATP + D-gluconate => 6-Phospho-D-gluconate + ADP + H+  (cytosol)
   Genes: (SA27_RS25905 or SA27_RS10615 or WP_000108340.1) or (SA27_RS25905 or WP_000108340.1 or SA27_RS10615)

5. 6-phosphogluconate dehydratase, EC 4.2.1.12
   6-Phospho-D-gluconate => 2-Dehydro-3-deoxy-D-gluconate 6-phosphate + H2O  (cytosol)
   Genes: 1265645.3.568_2.peg

6. 2-dehydro-3-deoxy-phosphogluconate aldolase, EC 4.1.2.14
   2-Dehydro-3-deoxy-D-gluconate 6-phosphate => Glyceraldehyde 3-phosphate + Pyruvate  (cytosol)

7. Transaldolase, EC 2.2.1.2
   Glyceraldehyde 3-phosphate + Sedoheptulose 7-phosphate <=> D-Erythrose 4-phosphate + D-Fructose 6-phosphate  (cytosol)
   Genes: 1265645.3.3425_41.peg or 1265645.3.4037_41.peg

8. Sedoheptulose 1,7-bisphosphate D-glyceraldehyde-3-phosphate-lyase, EC 4.1.2.13
   Sedoheptulose 1,7-bisphosphate <=> Dihydroxyacetone phosphate + D-Erythrose 4-phosphate  (cytosol)
   Genes: SA27_RS07140 or SA27_RS26260

9. Transketolase, EC 2.2.1.1
   D-Erythrose 4-phosphate + D-xylulose 5-phosphate(2-) <=> D-Fructose 6-phosphate + Glyceraldehyde 3-phosphate  (cytosol)
   Genes: 1265645.3.2217_43.peg or 1265645.3.2218_44.peg or 1265645.3.4036_42.peg or 1265645.3.54_42.peg

10. D-xylulose-5-phosphate:thiamin diphosphate glycolaldehydetransferase
   H+ + Thiamine diphosphate + D-xylulose 5-phosphate(2-) <=> alpha,beta-Dihydroxyethyl-ThDP + Glyceraldehyde 3-phosphate  (cytosol)
   Genes: WP_000006778.1

11. Transketolase, EC 2.2.1.1
   alpha-D-Ribose 5-phosphate + D-xylulose 5-phosphate(2-) <=> Glyceraldehyde 3-phosphate + Sedoheptulose 7-phosphate  (cytosol)
   Genes: 1265645.3.2217_43.peg or 1265645.3.2218_44.peg or 1265645.3.4036_42.peg or 1265645.3.54_42.peg

12. ATPSedoheptulose 7-phosphate 1-phosphotransferase, EC 2.7.1.11
   ATP + Sedoheptulose 7-phosphate => ADP + H+ + Sedoheptulose 1,7-bisphosphate  (cytosol)
   Genes: SA27_RS19330

13. Phosphogluconate Dehydrogenase, EC 1.1.1.351, 1.1.1.44
   6-Phospho-D-gluconate + NADP+ => CO2 + NADPH + D-ribulose 5-phosphate(2-)  (cytosol)
   Genes: 1265645.3.2087_18.peg

14. Ribulose 5-Phosphate 3-Epimerase, EC 5.1.3.1
   D-ribulose 5-phosphate(2-) <=> D-xylulose 5-phosphate(2-)  (cytosol)
   Genes: (WP_000816286.1 or SA27_RS28140 or SA27_RS19415) or (WP_001747576.1 or SA27_RS16320)

15. Ribose-5-Phosphate Isomerase, EC 5.3.1.6
   alpha-D-Ribose 5-phosphate <=> D-ribulose 5-phosphate(2-)  (cytosol)
   Genes: SA27_RS07115 or WP_000189741.1

16. Deoxyribokinase, EC 2.7.1.15
   ATP + 2-deoxy-D-ribose => 2-deoxy-D-ribose 5-phosphate(2-) + ADP + H+  (cytosol)
   Genes: SA27_RS23165 or WP_001520529.1 or WP_000844730.1 or WP_000350272.1 or SA27_RS20925

17. Deoxyribose-Phosphate Aldolase, EC 4.1.2.4
   2-deoxy-D-ribose 5-phosphate(2-) => Acetaldehyde + Glyceraldehyde 3-phosphate  (cytosol)

18. 2-Deoxy-D-Ribose 1-Phosphate 1, 5-Phosphomutase Ec:5.4.2.7
   2-Deoxy-D-ribose 1-phosphate <=> 2-deoxy-D-ribose 5-phosphate(2-)  (cytosol)
   Genes: (WP_000816454.1 or SA27_RS22120) or SA27_RS14475

19. glucose 6-phosphate dehydrogenase
   D-Glucose 6-phosphate + NADP+ => 6-phospho-D-glucono-1,5-lactone + H+ + NADPH  (cytosol)
   Genes: SA27_RS09435 or (WP_000240837.1 or WP_000301711.1)

20. 6-Phosphogluconolactonase, EC 3.1.1.31
   6-phospho-D-glucono-1,5-lactone + H2O => 6-Phospho-D-gluconate + H+  (cytosol)
   Genes: 1265645.3.3852_32.peg

21. Glucose dehydrogenase (ubiquinone-8 as acceptor), periplasmatic
   D-glucose [periplasm] + H2O [periplasm] + Ubiquinone-8 [cytosol] => D-gluconate [periplasm] + H+ [periplasm] + Ubiquinol-8 [cytosol]

22. ATP:Sedoheptulose 1-Phosphotransferase, EC 2.7.1.3
   Sedoheptulose + ATP <=> Sedoheptulose 1-phosphate + ADP + H+  (cytosol)
   Genes: SA27_RS11955

23. L-idonate 5-dehydrogenase, EC 1.1.1.264
   5-Dehydro-D-gluconate + H+ + NADH <=> L-Idonate + NAD+  (cytosol)
   Genes: (WP_000453362.1 or SA27_RS13685 or SA27_RS25900 or WP_001131634.1) or (WP_001131634.1 or SA27_RS25900 or WP_000453362.1 or SA27_RS13685)

24. L-indonate 5-dehydrogenase (NADP), EC 1.1.1.264
   5-Dehydro-D-gluconate + H+ + NADPH => L-Idonate + NADP+  (cytosol)
   Genes: (SA27_RS25900 or WP_001131634.1 or SA27_RS13685 or WP_000453362.1) or (SA27_RS25900 or WP_001131634.1 or WP_000453362.1 or SA27_RS13685)

25. Phosphopentomutase, EC 5.4.2.-, 5.4.2.2, 5.4.2.7
   alpha-D-Ribose 1-phosphate <=> alpha-D-Ribose 5-phosphate  (cytosol)
   Genes: (WP_000816454.1 or SA27_RS22120) or SA27_RS14475

26. Phosphoribosylpyrophosphate Synthetase, EC 2.7.6.1
   ATP + alpha-D-Ribose 5-phosphate <=> AMP + H+ + 5-Phospho-alpha-D-ribose 1-diphosphate  (cytosol)
   Genes: (SA27_RS08970 or WP_001518537.1) or WP_000226841.1

27. Ribokinase, EC 2.7.1.15
   ATP + D-ribose => ADP + H+ + alpha-D-Ribose 5-phosphate  (cytosol)
   Genes: WP_001520529.1 or SA27_RS23165 or SA27_RS20925 or WP_000844730.1 or WP_000350272.1

28. D-Ribulokinase, EC 2.7.1.47
   ATP + D-ribulose => ADP + H+ + D-ribulose 5-phosphate(2-)  (cytosol)
   Genes: (SA27_RS08005 or WP_000951827.1) or (SA27_RS26290 or WP_001182167.1)

29. L-ribulokinase (L-ribulose), EC 2.7.1.16
   ATP + L-Ribulose => ADP + H+ + L-Ribulose 5-phosphate  (cytosol)
   Genes: WP_000951827.1 or SA27_RS08005

30. Xylulokinase, EC 2.7.1.17
   ATP + D-xylulose => ADP + H+ + D-xylulose 5-phosphate(2-)  (cytosol)
   Genes: SA27_RS27575

Genes: SA27_RS25895, SA27_RS13675, WP_000125688.1, WP_000998688.1, SA27_RS23165, WP_001520529.1, WP_000844730.1, WP_000350272.1, SA27_RS20925, 1265645.3.568_2.peg, SA27_RS07140, SA27_RS26260, WP_000210991.1, SA27_RS09435, WP_000240837.1, WP_000301711.1, WP_001273722.1, SA27_RS20430, 1265645.3.2087_18.peg, SA27_RS25905, SA27_RS10615, WP_000108340.1, SA27_RS11955, WP_000453362.1, SA27_RS13685, SA27_RS25900, WP_001131634.1, SA27_RS19330, 1265645.3.3852_32.peg, WP_000816454.1, SA27_RS22120, SA27_RS14475, SA27_RS08970, WP_001518537.1, WP_000226841.1, SA27_RS08005, WP_000951827.1, SA27_RS26290, WP_001182167.1, WP_000816286.1, SA27_RS28140, SA27_RS19415, WP_001747576.1, SA27_RS16320, SA27_RS07115, WP_000189741.1, 1265645.3.3425_41.peg, 1265645.3.4037_41.peg, WP_000006778.1, 1265645.3.2217_43.peg, 1265645.3.2218_44.peg, 1265645.3.4036_42.peg, 1265645.3.54_42.peg, SA27_RS27575

Subsystem: Pentose phosphate pathway